glutaminyl-tRNAgln biosynthesis via transamidation in an organism or community that the file does not name
Subsystem of filtered-Reactions.tbl (DriesClose/Validation-PaRMMoSaHN), a genome-scale metabolic model of an organism or community that the file does not name. It holds 3 reactions and 3 genes.

1. L-Glutamine amidohydrolase (rxn00189_c0), EC 3.5.1.38, 3.5.1.2
   H2O + L-Glutamine → NH3 + L-Glutamate  (cytosol)
   Genes: NOEMGP_08795 or NOEMGP_22515

2. L-Glutamate:tRNA(Glu) ligase (AMP-forming) (rxn06937_c0), EC 6.1.1.17
   ATP + L-Glutamate + tRNA-Glu → H+ + AMP + PPi + L-Glutamyl-tRNA-Glu  (cytosol)
   Genes: NOEMGP_22455

3. D-Glutamine amidohydrolase (rxn01153_c0), EC 3.5.1.38, 3.5.1.2
   H2O + D-Glutamine → NH3 + D-Glutamate  (cytosol)
   Genes: NOEMGP_08795 or NOEMGP_22515